MetaCyc:photorespiration I in an organism or community that the file does not name
Subsystem of Model Exported from COBRA Toolbox (emilpaulitz/PCM), a genome-scale metabolic model of an organism or community that the file does not name. It holds 18 reactions and 10 genes.

reaction | equation | compartment | EC | gene rule | PMID
R01388: D-glycerate:NAD+ 2-oxidoreductase | Nicotinamide adenine dinucleotide - reduced + Hydroxypyruvate + 0.447453 prot_standard -> Glycerate + Nicotinamide adenine dinucleotide | chloroplast | 1.1.1.26, 1.1.1.29, 1.1.1.81 | - | -
GCEAK_h: GCEA kinase | Adenosine 5-triphosphate + Glycerate + 0.335361 prot_G00304 -> Adenosine 5-diphosphate + H+, proton + 3-Phosphoglycerate | chloroplast | 2.7.1.31 | ATZin9_1G71960 | -
RBO_h_EXP_1: RuBisCO | O2, oxygen + Ribulose 1,5-bisphosphate + 3 rubisco carboxylation/oxygenation constraint + 1.14905 prot_G00248 + 3.0458 prot_G01635 -> 2 H+, proton + 3-Phosphoglycerate + 2-Phosphoglycolate | chloroplast | 4.1.1.39 | ATZin9_CG10280 and ATZin9_1G59370 | -
R01334: 2-phosphoglycolate phosphohydrolase | H2O, water + 2-Phosphoglycolate + 0.0315868 prot_G01316 -> Orthophosphate + Glycolate | chloroplast | 3.1.3.18 | ATZin9_5G36290 | -
RBO_h_EXP_10: RuBisCO | O2, oxygen + Ribulose 1,5-bisphosphate + 3 rubisco carboxylation/oxygenation constraint + 1.15339 prot_G01549 + 3.0458 prot_G01655 -> 2 H+, proton + 3-Phosphoglycerate + 2-Phosphoglycolate | chloroplast | 4.1.1.39 | ATZin9_CG10620 and ATZin9_5G37640 | -
RBO_h_EXP_11: RuBisCO | O2, oxygen + Ribulose 1,5-bisphosphate + 3 rubisco carboxylation/oxygenation constraint + 1.15257 prot_G01525 + 3.0458 prot_G01655 -> 2 H+, proton + 3-Phosphoglycerate + 2-Phosphoglycolate | chloroplast | 4.1.1.39 | ATZin9_CG10620 and ATZin9_5G37650 | -
RBO_h_EXP_12: RuBisCO | O2, oxygen + Ribulose 1,5-bisphosphate + 3 rubisco carboxylation/oxygenation constraint + 1.15339 prot_G01549 + 3.0458 prot_G01606 -> 2 H+, proton + 3-Phosphoglycerate + 2-Phosphoglycolate | chloroplast | 4.1.1.39 | ATZin9_CG10680 and ATZin9_5G37640 | -
RBO_h_EXP_13: RuBisCO | O2, oxygen + Ribulose 1,5-bisphosphate + 3 rubisco carboxylation/oxygenation constraint + 1.15257 prot_G01525 + 3.0458 prot_G01606 -> 2 H+, proton + 3-Phosphoglycerate + 2-Phosphoglycolate | chloroplast | 4.1.1.39 | ATZin9_CG10680 and ATZin9_5G37650 | -
RBO_h_EXP_14: RuBisCO | O2, oxygen + Ribulose 1,5-bisphosphate + 3 rubisco carboxylation/oxygenation constraint + 1.15339 prot_G01549 + 3.0458 prot_G01596 -> 2 H+, proton + 3-Phosphoglycerate + 2-Phosphoglycolate | chloroplast | 4.1.1.39 | ATZin9_CG10750 and ATZin9_5G37640 | -
RBO_h_EXP_15: RuBisCO | O2, oxygen + Ribulose 1,5-bisphosphate + 3 rubisco carboxylation/oxygenation constraint + 1.15257 prot_G01525 + 3.0458 prot_G01596 -> 2 H+, proton + 3-Phosphoglycerate + 2-Phosphoglycolate | chloroplast | 4.1.1.39 | ATZin9_CG10750 and ATZin9_5G37650 | -
RBO_h_EXP_2: RuBisCO | O2, oxygen + Ribulose 1,5-bisphosphate + 3 rubisco carboxylation/oxygenation constraint + 1.14905 prot_G00248 + 3.0458 prot_G01613 -> 2 H+, proton + 3-Phosphoglycerate + 2-Phosphoglycolate | chloroplast | 4.1.1.39 | ATZin9_CG10500 and ATZin9_1G59370 | -
RBO_h_EXP_3: RuBisCO | O2, oxygen + Ribulose 1,5-bisphosphate + 3 rubisco carboxylation/oxygenation constraint + 1.14905 prot_G00248 + 3.0458 prot_G01655 -> 2 H+, proton + 3-Phosphoglycerate + 2-Phosphoglycolate | chloroplast | 4.1.1.39 | ATZin9_CG10620 and ATZin9_1G59370 | -
RBO_h_EXP_4: RuBisCO | O2, oxygen + Ribulose 1,5-bisphosphate + 3 rubisco carboxylation/oxygenation constraint + 1.14905 prot_G00248 + 3.0458 prot_G01606 -> 2 H+, proton + 3-Phosphoglycerate + 2-Phosphoglycolate | chloroplast | 4.1.1.39 | ATZin9_CG10680 and ATZin9_1G59370 | -
RBO_h_EXP_5: RuBisCO | O2, oxygen + Ribulose 1,5-bisphosphate + 3 rubisco carboxylation/oxygenation constraint + 1.14905 prot_G00248 + 3.0458 prot_G01596 -> 2 H+, proton + 3-Phosphoglycerate + 2-Phosphoglycolate | chloroplast | 4.1.1.39 | ATZin9_CG10750 and ATZin9_1G59370 | -
RBO_h_EXP_6: RuBisCO | O2, oxygen + Ribulose 1,5-bisphosphate + 3 rubisco carboxylation/oxygenation constraint + 1.15339 prot_G01549 + 3.0458 prot_G01635 -> 2 H+, proton + 3-Phosphoglycerate + 2-Phosphoglycolate | chloroplast | 4.1.1.39 | ATZin9_CG10280 and ATZin9_5G37640 | -
RBO_h_EXP_7: RuBisCO | O2, oxygen + Ribulose 1,5-bisphosphate + 3 rubisco carboxylation/oxygenation constraint + 1.15257 prot_G01525 + 3.0458 prot_G01635 -> 2 H+, proton + 3-Phosphoglycerate + 2-Phosphoglycolate | chloroplast | 4.1.1.39 | ATZin9_CG10280 and ATZin9_5G37650 | -
RBO_h_EXP_8: RuBisCO | O2, oxygen + Ribulose 1,5-bisphosphate + 3 rubisco carboxylation/oxygenation constraint + 1.15339 prot_G01549 + 3.0458 prot_G01613 -> 2 H+, proton + 3-Phosphoglycerate + 2-Phosphoglycolate | chloroplast | 4.1.1.39 | ATZin9_CG10500 and ATZin9_5G37640 | -
RBO_h_EXP_9: RuBisCO | O2, oxygen + Ribulose 1,5-bisphosphate + 3 rubisco carboxylation/oxygenation constraint + 1.15257 prot_G01525 + 3.0458 prot_G01613 -> 2 H+, proton + 3-Phosphoglycerate + 2-Phosphoglycolate | chloroplast | 4.1.1.39 | ATZin9_CG10500 and ATZin9_5G37650 | -